Cardiolipin Biosynthesis CL(18:0/18:1(11Z)/20:4(5Z,8Z,11Z,14Z)/18:0) (SMP0028134, PW029011)

Organism: Homo sapiens
Category: Metabolite Pathway / Metabolic

Summary:
Cardiolipin (CL) is an important component of the inner mitochondrial membrane where it constitutes about 20% of the total lipid composition. It is essential for the optimal function of numerous enzymes that are involved in mitochondrial energy metabolism. (Wikipedia) Cardiolipin biosynthesis occurs mainly in the mitochondria, but there also exists an alternative synthesis route for CDP-diacylglycerol that takes place in the endoplasmic reticulum. This second route may supplement this pathway. All membrane-localized enzymes are coloured dark green in the image. First, dihydroxyacetone phosphate (or glycerone phosphate) from glycolysis is used by the cytosolic enzyme glycerol-3-phosphate dehydrogenase [NAD(+)] to synthesize sn-glycerol 3-phosphate. Second, the mitochondrial outer membrane enzyme glycerol-3-phosphate acyltransferase esterifies an acyl-group to the sn-1 position of sn-glycerol 3-phosphate to form 1-acyl-sn-glycerol 3-phosphate (lysophosphatidic acid or LPA). Third, the enzyme 1-acyl-sn-glycerol-3-phosphate acyltransferase converts LPA into phosphatidic acid (PA or 1,2-diacyl-sn-glycerol 3-phosphate) by esterifying an acyl-group to the sn-2 position of the glycerol backbone. PA is then transferred to the inner mitochondrial membrane to continue cardiolipin synthesis. Fourth, magnesium-dependent phosphatidate cytidylyltransferase catalyzes the conversion of PA into CDP-diacylglycerol. Fifth, CDP-diacylglycerol--glycerol-3-phosphate 3-phosphatidyltransferase synthesizes phosphatidylglycerophosphate (PGP). Sixth, phosphatidylglycerophosphatase and protein-tyrosine phosphatase dephosphorylates PGP to form phosphatidylglycerol (PG). Last, cardiolipin synthase catalyzes the synthesis of cardiolipin by transferring a phosphatidyl group from a second CDP-diacylglycerol to PG. It requires a divalent metal cation cofactor.

Steps:
1. NADH + Dihydroxyacetone phosphate + Hydrogen Ion => NAD + Glycerol 3-phosphate; enzyme: Glycerol-3-phosphate dehydrogenase [NAD(+)], cytoplasmic (GPD1)
2. Stearoyl-CoA + Glycerol 3-phosphate => Coenzyme A + LPA(18:0/0:0); enzyme: Glycerol-3-phosphate acyltransferase 1, mitochondrial (GPAM)
3. LPA(18:0/0:0) + cis-Vaccenoyl-CoA => Coenzyme A + PA(18:0/18:1(11Z)); enzyme: 1-acyl-sn-glycerol-3-phosphate acyltransferase epsilon (AGPAT5)
4. Cytidine triphosphate + PA(18:0/18:1(11Z)) => CDP-DG(18:0/18:1(11Z)) + Pyrophosphate; enzyme: Phosphatidate cytidylyltransferase 2 (CDS2); EC 2.7.7.41
5. CDP-DG(18:0/18:1(11Z)) + Glycerol 3-phosphate => Cytidine monophosphate + PGP(18:0/18:1(11Z)); enzyme: CDP-diacylglycerol--glycerol-3-phosphate 3-phosphatidyltransferase, mitochondrial (PGS1); EC 2.7.8.5
6. Water + PGP(18:0/18:1(11Z)) => PG(18:0/18:1(11Z)) + Phosphate; enzyme: Phosphatidylglycerophosphatase and protein-tyrosine phosphatase 1 (PTPMT1)
7. CDP-DG(20:4(5Z,8Z,11Z,14Z)/18:0) + PG(18:0/18:1(11Z)) => Cytidine monophosphate + CL(18:0/18:1(11Z)/20:4(5Z,8Z,11Z,14Z)/18:0); enzyme: Cardiolipin synthase (CRLS1)

Linked pathways:
Glycolysis via Dihydroxyacetone phosphate

Proteins:
Phosphatidate cytidylyltransferase 2 (CDS2, O95674); Cardiolipin synthase (CRLS1, Q9UJA2); CDP-diacylglycerol--glycerol-3-phosphate 3-phosphatidyltransferase, mitochondrial (PGS1, Q32NB8); Glycerol-3-phosphate acyltransferase 1, mitochondrial (GPAM, Q9HCL2); Glycerol-3-phosphate dehydrogenase [NAD(+)], cytoplasmic (GPD1, P21695); Phosphatidylglycerophosphatase and protein-tyrosine phosphatase 1 (PTPMT1, Q8WUK0); 1-acyl-sn-glycerol-3-phosphate acyltransferase epsilon (AGPAT5, Q9NUQ2)

Metabolites:
CDP-DG(18:0/18:1(11Z)); CDP-DG(20:4(5Z,8Z,11Z,14Z)/18:0); CL(18:0/18:1(11Z)/20:4(5Z,8Z,11Z,14Z)/18:0); Coenzyme A; Cytidine monophosphate; Cytidine triphosphate; Dihydroxyacetone phosphate; Glycerol 3-phosphate; Hydrogen Ion; LPA(18:0/0:0); NAD; NADH; PA(18:0/18:1(11Z)); PG(18:0/18:1(11Z)); PGP(18:0/18:1(11Z)); Phosphate; Pyrophosphate; Stearoyl-CoA; Water; cis-Vaccenoyl-CoA

References:
PMID 16678169, PMID 21173190, PMID 22409430, PMID 18238778, PMID 16460752, PMID 24549054, PMID 7772607, PMID 14702039, PMID 17974005